DP (cumbof/muODE): phosphatidylethanolamine biosynthesis I
Organism: an organism or community that the file does not name
17 reactions and 1 gene.

1. Phsophatidyl-L-serine carboxy-lyase (rxn06090_c0), EC 4.1.1.65
   H+ + ps_BS -> CO2 + Phosphatidylethanolamine  (cytosol)
   Genes: DS996360_1_156
   KEGG R02055; MetaNetX MNXR107292

2. Phosphatidylserine decarboxylase (n-C12:0) (rxn09197_c0), EC 4.1.1.65
   2 H+ + phosphatidylserine didodecanoyl -> CO2 + phosphatidylethanolamine didodecanoyl  (cytosol)
   Genes: DS996360_1_156

3. Phosphatidylserine decarboxylase (n-C14:0) (rxn09198_c0), EC 4.1.1.65
   2 H+ + phosphatidylserine ditetradecanoyl -> CO2 + phosphatidylethanolamine ditetradecanoyl  (cytosol)
   Genes: DS996360_1_156

4. Phosphatidylserine decarboxylase (n-C14:1) (rxn09199_c0), EC 4.1.1.65
   2 H+ + phosphatidylserine ditetradec-7-enoyl -> CO2 + phosphatidylethanolamine ditetradec-7-enoyl  (cytosol)
   Genes: DS996360_1_156

5. Phosphatidylserine decarboxylase (n-C16:0) (rxn09200_c0), EC 4.1.1.65
   2 H+ + phosphatidylserine dihexadecanoyl -> CO2 + phosphatidylethanolamine dihexadecanoyl  (cytosol)
   Genes: DS996360_1_156

6. Phosphatidylserine decarboxylase (n-C16:1) (rxn09201_c0), EC 4.1.1.65
   2 H+ + phosphatidylserine dihexadec-9-enoyl -> CO2 + phosphatidylethanolamine dihexadec-9enoyl  (cytosol)
   Genes: DS996360_1_156

7. Phosphatidylserine decarboxylase (n-C18:0) (rxn09202_c0), EC 4.1.1.65
   2 H+ + phosphatidylserine dioctadecanoyl -> CO2 + phosphatidylethanolamine dioctadecanoyl  (cytosol)
   Genes: DS996360_1_156

8. Phosphatidylserine decarboxylase (n-C18:1) (rxn09203_c0), EC 4.1.1.65
   2 H+ + phosphatidylserine dioctadec-11-enoyl -> CO2 + phosphatidylethanolamine dioctadec-11-enoyl  (cytosol)
   Genes: DS996360_1_156

9. Phosphatidylserine decarboxylase (Ecoli) (rxn10110_c0), EC 4.1.1.65
   H+ + phosphatidylserine (Ecoli) -> CO2 + Phosphatidylethanolamine (Ecoli)  (cytosol)
   Genes: DS996360_1_156

10. isoheptadecanoyl-phosphatidylserine decarboxylase (rxn10232_c0), EC 4.1.1.65
   2 H+ + Diisoheptadecanoylphosphatidylserine <-> CO2 + Diisoheptadecanoylphosphatidylethanolamine  (cytosol)
   Genes: DS996360_1_156

11. anteisoheptadecanoyl-phosphatidylserine decarboxylase (rxn10233_c0), EC 4.1.1.65
   2 H+ + Dianteisoheptadecanoylphosphatidylserine <-> CO2 + Dianteisoheptadecanoylphosphatidylethanolamine  (cytosol)
   Genes: DS996360_1_156

12. isotetradecanoyl-phosphatidylserine decarboxylase (rxn10234_c0), EC 4.1.1.65
   2 H+ + Diisotetradecanoylphosphatidylserine <-> CO2 + Diisotetradecanoylphosphatidylethanolamine  (cytosol)
   Genes: DS996360_1_156

13. isopentadecanoyl-phosphatidylserine decarboxylase (rxn10235_c0), EC 4.1.1.65
   2 H+ + Diisopentadecanoylphosphatidylserine <-> CO2 + Diisopentadecanoylphosphatidylethanolamine  (cytosol)
   Genes: DS996360_1_156

14. anteisopentadecanoyl-phosphatidylserine decarboxylase (rxn10236_c0), EC 4.1.1.65
   2 H+ + Dianteisopentadecanoylphosphatidylserine <-> CO2 + Dianteisopentadecanoylphosphatidylethanolamine  (cytosol)
   Genes: DS996360_1_156

15. isohexadecanoyl-phosphatidylserine decarboxylase (rxn10237_c0), EC 4.1.1.65
   2 H+ + Diisohexadecanoylphosphatidylserine <-> CO2 + Diisohexadecanoylphosphatidylethanolamine  (cytosol)
   Genes: DS996360_1_156

16. archaetidylserine decarboxylase (rxn10440_c0), EC 4.1.1.65
   H+ + 2,3-O-phytanyl-sn-glycero-1-phosphoserine -> CO2 + 2,3-O-phytanyl-sn-glycero-1-phosphoethanolamine  (cytosol)
   Genes: DS996360_1_156
   MetaNetX MNXR96051

17. hydroxyarchaetidylserine decarboxylase (rxn10553_c0), EC 4.1.1.65
   H+ + 2-O-(3’-hydroxy)phytanyl-3-O-phytanyl-sn-glycero-l-phosphoserine -> CO2 + 2-O-(3’-hydroxy)phytanyl-3-O-phytanyl-sn-glycero-l-phosphoethanolamine  (cytosol)
   Genes: DS996360_1_156